Degradation of aromatic compounds - Microbacterium sufflavum
KEGG pathway msuf01220
Organism: Microbacterium sufflavum (Prokaryotes > Bacteria > Actinomycetota > Microbacterium)
Projected from a reference pathway through KEGG orthologs, so not all of it need apply to this organism.
Only part of this genome's gene assignments is listed here.
Class: Pathway map

Reactions
2-Hydroxy-2,4-pentadienoate => 4-Hydroxy-2-oxopentanoate. 2-Hydroxy-2,4-pentadienoate + H2O <=> 4-Hydroxy-2-oxopentanoate (R02601, EC 4.2.1.80). Catalysed by 2-keto-4-pentenoate hydratase: KV394_04950.
4-Hydroxy-2-oxopentanoate => Pyruvate + Acetaldehyde. Acetaldehyde + Pyruvate <=> 4-Hydroxy-2-oxopentanoate (R00750, EC 4.1.3.39). Catalysed by 4-hydroxy 2-oxovalerate aldolase: dmpG (KV394_04960).
Acetaldehyde => Acetyl-CoA. Acetaldehyde + CoA + NAD+ <=> Acetyl-CoA + NADH + H+ (R00228, EC 1.2.1.10). Catalysed by acetaldehyde dehydrogenase: KV394_04955.
2-Hydroxy-5-carboxymethylmuconate semialdehyde => 5-Carboxymethyl-2-hydroxymuconate. 2-Hydroxy-5-carboxymethylmuconate semialdehyde + NAD+ + H2O <=> 5-Carboxymethyl-2-hydroxymuconate + NADH + H+ (R04418, EC 1.2.1.60). Catalysed by 5-carboxymethyl-2-hydroxymuconic-semialdehyde dehydrogenase: hpaE (KV394_10030).
